# Cardiolipin Biosynthesis CL(20:2(11Z,14Z)/18:4(6Z,9Z,12Z,15Z)/20:2(11Z,14Z)/22:6(4Z,7Z,10Z,13Z,16Z,19Z)) (SMP0706755)

Organism: Rattus norvegicus
Category: Metabolite Pathway / Metabolic

## Description
Cardiolipin (CL) is an important component of the inner mitochondrial membrane where it constitutes about 20% of the total lipid composition. It is essential for the optimal function of numerous enzymes that are involved in mitochondrial energy metabolism (Wikipedia). Cardiolipin biosynthesis occurs mainly in the mitochondria, but there also exists an alternative synthesis route for CDP-diacylglycerol that takes place in the endoplasmic reticulum. This second route may supplement this pathway. All membrane-localized enzymes are coloured dark green in the image. First, dihydroxyacetone phosphate (or glycerone phosphate) from glycolysis is used by the cytosolic enzyme glycerol-3-phosphate dehydrogenase [NAD(+)] to synthesize sn-glycerol 3-phosphate. Second, the mitochondrial outer membrane enzyme glycerol-3-phosphate acyltransferase esterifies an acyl-group to the sn-1 position of sn-glycerol 3-phosphate to form 1-acyl-sn-glycerol 3-phosphate (lysophosphatidic acid or LPA). Third, the enzyme 1-acyl-sn-glycerol-3-phosphate acyltransferase converts LPA into phosphatidic acid (PA or 1,2-diacyl-sn-glycerol 3-phosphate) by esterifying an acyl-group to the sn-2 position of the glycerol backbone. PA is then transferred to the inner mitochondrial membrane to continue cardiolipin synthesis. Fourth, magnesium-dependent phosphatidate cytidylyltransferase catalyzes the conversion of PA into CDP-diacylglycerol. Fifth, CDP-diacylglycerol--glycerol-3-phosphate 3-phosphatidyltransferase synthesizes phosphatidylglycerophosphate (PGP). Sixth, phosphatidylglycerophosphatase and protein-tyrosine phosphatase dephosphorylates PGP to form phosphatidylglycerol (PG). Last, cardiolipin synthase catalyzes the synthesis of cardiolipin by transferring a phosphatidyl group from a second CDP-diacylglycerol to PG. It requires a divalent metal cation cofactor.

## References
PMID 15057822, PMID 22673903, PMID 15489334, PMID 15632090